1981510.4 (emmamglass/ProbioticsAndWomensHealth): Phenylalanine metabolism
Organism: Monoglobus pectinilyticus
6 reactions and 14 genes.
The model file names no subsystems; reactions are grouped by the subsystem or pathway that their identifiers have in BiGG, VMH, KEGG or MetaCyc, so a group may be only a fragment of its pathway.
Gene identifiers with a prefix, such as cia:BEN51_10715, appear to be sequence matches in KEGG and can belong to other species.

reaction | equation | compartment | EC | gene rule | PMID
Phenylpropanoate:NAD+ delta2-oxidoreductase | (E)-Cinnamate + NADH + H+ <-> Phenylpropanoate + NAD | cytosol | 1.3.1.31 | cia:BEN51_10715 | -
2-phenylacetamide amidohydrolase | 2-Phenylacetamide + H2O + H+ <-> NH3 + PACT | cytosol | 3.5.1.4 | vei:Veis_0353 or pbd:PBOR_08270 or pgm:PGRAT_07945 or lagg:B0E33_10030 or pjd:Pjdr2_0528 | -
Phenylacetate-Coa Ligase | PACT + ATP + CoA -> AMP + Phenylacetyl-CoA + PPi + 2 H+ | cytosol | 6.2.1.30 | cow:Calow_1286 or dalk:DSCA_28400 or dwd:DSCW_47150 or ddf:DEFDS_0964 or csci:HDCHBGLK_00031 | -
Caffeoyl-CoA O-methyltransferase | Caffeoyl-CoA + S-Adenosyl-L-methionine <-> Feruloyl-CoA + S-Adenosyl-homocysteine + H+ | cytosol | 2.1.1.104 | bce:BC4378 | -
N-Benzoylglycine amidohydrolase | Hippurate + H2O <-> Glycine + Benzoate | cytosol | 3.5.1.32 | rle:pRL100225 | -
Acetaldehyde Dehydrogenase (Acetylating) | NAD + CoA + Acetaldehyde <-> NADH + Acetyl-CoA + H+ | cytosol | 1.2.1.10 | rch:RUM_00890 | -